Porphyrin metabolism - Wolbachia endosymbiont of Frankliniella intonsa
KEGG pathway wend00860
Organism: Wolbachia endosymbiont of Frankliniella intonsa (Prokaryotes > Bacteria > Alphaproteobacteria > Wolbachia)
The steps and any description are KEGG's general ones. This genome's genes are matched to them by orthology.
Class: Metabolism > Metabolism of cofactors and vitamins

## Heme biosynthesis, plants and bacteria, glutamate => heme (module M00121, partly present)
Step 1: L-Glutamate => L-Glutamyl-tRNA(Glu). tRNA(Glu) + L-Glutamate + ATP <=> L-Glutamyl-tRNA(Glu) + Diphosphate + AMP (R05578, EC 6.1.1.17). Catalysed by glutamyl-tRNA synthetase: gltX (M3L71_02300), gltX (M3L71_05115).
Step 2: L-Glutamyl-tRNA(Glu) => (S)-4-Amino-5-oxopentanoate. Reaction R04109. No gene is listed for this step.
Step 3: (S)-4-Amino-5-oxopentanoate => 5-Aminolevulinate. Reaction R02272. No gene is listed for this step.
Step 4: 5-Aminolevulinate => Porphobilinogen. 2 5-Aminolevulinate <=> Porphobilinogen + 2 H2O (R00036, EC 4.2.1.24). Catalysed by porphobilinogen synthase: hemB (M3L71_00555).
Step 5: Porphobilinogen => Hydroxymethylbilane. 4 Porphobilinogen + H2O <=> Hydroxymethylbilane + 4 Ammonia (R00084, EC 2.5.1.61). Catalysed by hydroxymethylbilane synthase: hemC (M3L71_03440).
Step 6: Hydroxymethylbilane => Uroporphyrinogen III. Hydroxymethylbilane <=> Uroporphyrinogen III + H2O (R03165, EC 4.2.1.75). Catalysed by uroporphyrinogen-III synthase: M3L71_06855.
Step 7: Uroporphyrinogen III => Coproporphyrinogen III. Uroporphyrinogen III <=> Coproporphyrinogen III + 4 CO2 (R03197, EC 4.1.1.37). Catalysed by uroporphyrinogen decarboxylase: hemE (M3L71_00480).
Step 8: Coproporphyrinogen III => Protoporphyrinogen IX. Coproporphyrinogen III + Oxygen <=> Protoporphyrinogen IX + 2 CO2 + 2 H2O (R03220, EC 1.3.3.3). Catalysed by coproporphyrinogen III oxidase: hemF (M3L71_01525).
Step 9: Protoporphyrinogen IX => Protoporphyrin. Protoporphyrinogen IX + 3 Acceptor <=> Protoporphyrin + 3 Reduced acceptor (R12605, EC 1.3.99.-). Catalysed by protoporphyrinogen IX oxidase: hemJ (M3L71_04200).
Step 10: Protoporphyrin => Heme. Protoporphyrin + Fe2+ <=> Heme + 2 H+ (R00310, EC 4.98.1.1). Catalysed by protoporphyrin/coproporphyrin ferrochelatase: hemH (M3L71_01315).

## Further reactions
* Coproporphyrin III => Fe-coproporphyrin III. Fe-coproporphyrin III + 2 H+ <=> Coproporphyrin III + Fe2+ (R11329, EC 4.99.1.9). Catalysed by protoporphyrin/coproporphyrin ferrochelatase: hemH.
* Glycine => 5-Aminolevulinate. Succinyl-CoA + Glycine <=> 5-Aminolevulinate + CoA + CO2 (R00830, EC 2.3.1.37). Catalysed by 5-aminolevulinate synthase: hemA (M3L71_01005), hemA (M3L71_07950).
* Uroporphyrinogen I => Coproporphyrinogen I. Uroporphyrinogen I <=> Coproporphyrinogen I + 4 CO2 (R04972, EC 4.1.1.37). Catalysed by uroporphyrinogen decarboxylase: hemE.
* Fe2+ => Fe3+. Oxygen + 4 Fe2+ + 4 H+ <=> 4 Fe3+ + 2 H2O (R00078, EC 1.16.3.1). Catalysed by bacterioferritin: bfr (M3L71_05635).
* Heme => Heme O. Heme + H2O + trans,trans-Farnesyl diphosphate <=> Heme O + Diphosphate (R07411, EC 2.5.1.141). Catalysed by heme o synthase: M3L71_04220.
* Heme O => Heme A. Heme O + H2O + 2 Acceptor <=> Heme A + 2 Reduced acceptor (R07412, EC 1.17.99.9). Catalysed by heme a synthase: M3L71_02285.
